JB_bin_3_pep (JianfengLiu1/Biohydrogen_GEMs_iMeta): Nitrogen metabolism
Organism: an organism or community that the file does not name
3 reactions and 3 genes.
The model file names no subsystems; reactions are grouped by the subsystem or pathway that their identifiers have in BiGG, VMH, KEGG or MetaCyc, so a group may be only a fragment of its pathway.

reaction | equation | compartment | EC | gene rule | PMID
Glutamate dehydrogenase (NAD) | L-Glutamate + H2O + NAD+ <-> 2-Oxoglutarate + 2 H+ + NADH + Ammonia | cytosol | 1.4.1.2, 1.4.1.3, 1.4.1.4 | JB_bin_3_GM001785 | -
Urea carboxylase | ATP + Bicarbonate + Urea <-> ADP + Allophanate + H+ + Phosphate | cytosol | 6.3.4.6 | JB_bin_3_GM002205 | -
Allophanate hydrolase | Allophanate + H2O + 3 H+ -> 2 CO2 + 2 Ammonium | cytosol | 3.5.1.54 | JB_bin_3_GM002205 and JB_bin_3_GM002206 | -